One subsystem of blankName (saracardoso/Metabolic_Models), a genome-scale metabolic model of Homo sapiens: 4 reactions and 2 genes.

- 3 O2 + 2 protoporphyrinogen IX → 6 H2O + 2 protoporphyrin in the mitochondria. Protoporphyrinogen Oxidase, Mitochondrial (EC 1.3.3.4), encoded by PPOX. PMID 8771201.
- Fe2+ + protoporphyrin → 2 H+ + heme in the mitochondria. Ferrochelatase, Mitochondrial (EC 4.99.1.1), encoded by FECH. PMID 7983009.
- 1.5 O2 + protoporphyrinogen IX → 3 H2O + protoporphyrin in the cytosol. Protoporphyrinogen Oxidase (Aerobic), no gene assigned. PMID 21749716. Closed in the default model.
- Fe2+ + protoporphyrin → 2 H+ + heme in the cytosol. Ferrochelatase, Cytosol, no gene assigned. PMID 21749716. Closed in the default model.

Subsystem: Heme synthesis